A KEGG organism pathway
Organism: Sinocyclocheilus anshuiensis (Eukaryotes > Animals > Fishes > Cypriniformes) (part 2 of 14)
Genes are placed on KEGG's reference pathway by orthology. The organism may not use every step.

[Reaction sequence 5]
Step 3: N,N'-Chitobiosyldiphosphodolichol <=> (GlcNAc)2 (Man)1 (PP-Dol)1. GDP-D-mannose + N,N'-Chitobiosyldiphosphodolichol <=> GDP + G00003 (R05972, EC 2.4.1.142). Catalysed by beta-1,4-mannosyltransferase: 107680860, 107690237.
Step 4: (GlcNAc)2 (Man)1 (PP-Dol)1 <=> (GlcNAc)2 (Man)2 (PP-Dol)1. GDP-D-mannose + G00003 <=> GDP + G00004 (R05973, EC 2.4.1.132). Catalysed by alpha-1,3/alpha-1,6-mannosyltransferase: 107657723, 107687815.
Step 5: (GlcNAc)2 (Man)2 (PP-Dol)1 <=> (GlcNAc)2 (Man)3 (PP-Dol)1. GDP-D-mannose + G00004 <=> GDP + G00005 (R06238, EC 2.4.1.257). Catalysed by alpha-1,3/alpha-1,6-mannosyltransferase: 107657723, 107687815.
Step 6: (GlcNAc)2 (Man)3 (PP-Dol)1 <=> (GlcNAc)2 (Man)4 (PP-Dol)1. G00005 + GDP-D-mannose <=> G10526 + GDP (R06127, EC 2.4.1.131). Catalysed by alpha-1,2-mannosyltransferase: 107654269, 107705036.
Step 7: (GlcNAc)2 (Man)4 (PP-Dol)1 <=> (GlcNAc)2 (Man)5 (PP-Dol)1. G10526 + GDP-D-mannose <=> G00006 + GDP (R06128, EC 2.4.1.131). Catalysed by alpha-1,2-mannosyltransferase: 107654269, 107705036.
Step 8: (GlcNAc)2 (Man)5 (PP-Dol)1 <=> (GlcNAc)2 (Man)6 (PP-Dol)1. Dolichyl phosphate D-mannose + G00006 <=> Dolichyl phosphate + G10595 (R06258, EC 2.4.1.258). Catalysed by alpha-1,3-mannosyltransferase: 107660011, alg3 (107692886).
Step 9: (GlcNAc)2 (Man)6 (PP-Dol)1 <=> (GlcNAc)2 (Man)7 (PP-Dol)1. Dolichyl phosphate D-mannose + G10595 <=> Dolichyl phosphate + G10596 (R06259, EC 2.4.1.259). Catalysed by alpha-1,2-mannosyltransferase: alg9 (107663757), 107691744.
Step 10: (GlcNAc)2 (Man)7 (PP-Dol)1 <=> (GlcNAc)2 (Man)8 (PP-Dol)1. Dolichyl phosphate D-mannose + G10596 <=> Dolichyl phosphate + G10597 (R06260, EC 2.4.1.260). Catalysed by alpha-1,6-mannosyltransferase: alg12 (107699370).
Step 11: (GlcNAc)2 (Man)8 (PP-Dol)1 <=> (GlcNAc)2 (Man)9 (PP-Dol)1. Dolichyl phosphate D-mannose + G10597 <=> Dolichyl phosphate + G00007 (R06261, EC 2.4.1.261). Catalysed by alpha-1,2-mannosyltransferase: alg9, 107691744.
Step 12: From the substrate of step 1: Dolichyl phosphate <=> Dolichyl beta-D-glucosyl phosphate. UDP-glucose + Dolichyl phosphate <=> UDP + Dolichyl beta-D-glucosyl phosphate (R01005, EC 2.4.1.117). Catalysed by dolichyl-phosphate beta-glucosyltransferase: alg5 (107686163), 107697411.
Step 13: Dolichyl beta-D-glucosyl phosphate + (GlcNAc)2 (Man)9 (PP-Dol)1 <=> (Glc)1 (GlcNAc)2 (Man)9 (PP-Dol)1. Dolichyl D-glucosyl phosphate + G00007 <=> Dolichyl phosphate + G10598 (R06262, EC 2.4.1.267). Catalysed by alpha-1,3-glucosyltransferase: 107692382, 107704515.
Step 14: (Glc)1 (GlcNAc)2 (Man)9 (PP-Dol)1 <=> (Glc)2 (GlcNAc)2 (Man)9 (PP-Dol)1. Dolichyl D-glucosyl phosphate + G10598 <=> Dolichyl phosphate + G10599 (R06263, EC 2.4.1.265). Catalysed by alpha-1,3-glucosyltransferase: 107703477.
Step 15: (Glc)2 (GlcNAc)2 (Man)9 (PP-Dol)1 <=> (Glc)3 (GlcNAc)2 (Man)9 (PP-Dol)1. Dolichyl D-glucosyl phosphate + G10599 <=> Dolichyl phosphate + G00008 (R06264, EC 2.4.1.256). Catalysed by alpha-1,2-glucosyltransferase: 107666210, 107689747.

[Reaction sequence 6]
Step 1: Acetyl-CoA + Oxaloacetate <=> Citrate. Citrate + CoA <=> Acetyl-CoA + H2O + Oxaloacetate (R00351, EC 2.3.3.1). Catalysed by citrate synthase: 107671863, cs (107697968).
Step 2: Citrate <=> Isocitrate. Citrate <=> cis-Aconitate + H2O (R01325, EC 4.2.1.3). Catalysed by aconitate hydratase: 107663183, 107675411, 107691833, aco2 (107692062). Then: Isocitrate <=> cis-Aconitate + H2O (R01900, EC 4.2.1.3). Catalysed by aconitate hydratase: 107663183, 107675411, 107691833, aco2. Alternatively: Citrate <=> Isocitrate (R01324, EC 4.2.1.3). Catalysed by aconitate hydratase: 107663183, 107675411, 107691833, aco2.
Step 3: Isocitrate <=> 2-Oxoglutarate. Isocitrate + NADP+ <=> Oxalosuccinate + NADPH + H+ (R01899, EC 1.1.1.42). Catalysed by isocitrate dehydrogenase: 107663883, 107690390, idh2 (107691122), 107698523. Then: Oxalosuccinate <=> 2-Oxoglutarate + CO2 (R00268, EC 1.1.1.42). Catalysed by isocitrate dehydrogenase: 107663883, 107690390, idh2, 107698523. Alternatively: Isocitrate + NADP+ <=> 2-Oxoglutarate + CO2 + NADPH + H+ (R00267, EC 1.1.1.42). Catalysed by isocitrate dehydrogenase: 107663883, 107690390, idh2, 107698523. Alternatively: Isocitrate + NAD+ <=> 2-Oxoglutarate + CO2 + NADH + H+ (R00709, EC 1.1.1.41). Catalysed by isocitrate dehydrogenase (NAD+): 107659502, idh3b (107661324), 107671940, idh3g (107673097), 107687466, 107692319, 107698363.
Step 4: 2-Oxoglutarate + Enzyme N6-(lipoyl)lysine => [Dihydrolipoyllysine-residue succinyltransferase] S-succinyldihydrolipoyllysine. 2-Oxoglutarate + Thiamin diphosphate <=> 3-Carboxy-1-hydroxypropyl-ThPP + CO2 (R00621, EC 1.2.4.2). Catalysed by 2-oxoglutarate dehydrogenase E1 component: 107656768, 107658646, ogdhl (107683740), ogdha (107691557), 107702872. Then: 3-Carboxy-1-hydroxypropyl-ThPP + Enzyme N6-(lipoyl)lysine <=> [Dihydrolipoyllysine-residue succinyltransferase] S-succinyldihydrolipoyllysine + Thiamin diphosphate (R03316, EC 1.2.4.2). Catalysed by 2-oxoglutarate dehydrogenase E1 component: 107656768, 107658646, ogdhl, ogdha, 107702872. Alternatively: 2-Oxoglutarate + Enzyme N6-(lipoyl)lysine <=> [Dihydrolipoyllysine-residue succinyltransferase] S-succinyldihydrolipoyllysine + CO2 (R01700, EC 1.2.4.2). Catalysed by 2-oxoglutarate dehydrogenase E1 component: 107656768, 107658646, ogdhl, ogdha, 107702872.
Step 5: [Dihydrolipoyllysine-residue succinyltransferase] S-succinyldihydrolipoyllysine => Succinyl-CoA + Enzyme N6-(dihydrolipoyl)lysine. Succinyl-CoA + Enzyme N6-(dihydrolipoyl)lysine <=> CoA + [Dihydrolipoyllysine-residue succinyltransferase] S-succinyldihydrolipoyllysine (R02570, EC 2.3.1.61). Catalysed by 2-oxoglutarate dehydrogenase E2 component (dihydrolipoamide succinyltransferase): 107678142, 107702243.
Step 6: Enzyme N6-(dihydrolipoyl)lysine <=> Enzyme N6-(lipoyl)lysine. Enzyme N6-(dihydrolipoyl)lysine + NAD+ <=> Enzyme N6-(lipoyl)lysine + NADH + H+ (R07618, EC 1.8.1.4). Catalysed by dihydrolipoyl dehydrogenase: 107659488, dld (107698255).
Step 7: Succinyl-CoA <=> Succinate. GTP + Succinate + CoA <=> GDP + Orthophosphate + Succinyl-CoA (R00432, EC 6.2.1.4). Catalysed by succinyl-CoA synthetase alpha subunit: 107664570, 107674246; succinyl-CoA synthetase beta subunit: 107656059, 107659994, sucla2 (107677548), 107699794. Alternatively: ITP + Succinate + CoA <=> IDP + Orthophosphate + Succinyl-CoA (R00727, EC 6.2.1.4). Catalysed by succinyl-CoA synthetase alpha subunit: 107664570, 107674246; succinyl-CoA synthetase beta subunit: 107656059, 107659994, sucla2, 107699794.
Step 8: Succinate <=> Fumarate. Quinone + Succinate <=> Hydroquinone + Fumarate (R02164, EC 1.3.5.1). Catalysed by succinate dehydrogenase (ubiquinone) flavoprotein subunit: 107694085, sdha (107694775); succinate dehydrogenase (ubiquinone) iron-sulfur subunit: sdhb (107656920), 107673094, 107687435; succinate dehydrogenase (ubiquinone) cytochrome b560 subunit: 107660397, 107692898; succinate dehydrogenase (ubiquinone) membrane anchor subunit: 107657257, 107670952, sdhda (107681256).
Step 9: Fumarate <=> (S)-Malate. (S)-Malate <=> Fumarate + H2O (R01082, EC 4.2.1.2). Catalysed by fumarate hydratase, class II: 107659661, fh (107688033).
Step 10: (S)-Malate <=> Oxaloacetate. (S)-Malate + NAD+ <=> Oxaloacetate + NADH + H+ (R00342, EC 1.1.1.37). Catalysed by malate dehydrogenase: 107654903, mdh1ab (107670837), 107675721, 107684302; malate dehydrogenase: mdh2 (107686142), 107691667.

[Reaction sequence 7]
Step 1: beta-D-Glucose 6-phosphate <=> D-Glucono-1,5-lactone 6-phosphate. beta-D-Glucose 6-phosphate + NADP+ <=> D-Glucono-1,5-lactone 6-phosphate + NADPH + H+ (R02736, EC 1.1.1.363, 1.1.1.49). Catalysed by glucose-6-phosphate 1-dehydrogenase: 107693547, g6pd (107697003); hexose-6-phosphate dehydrogenase: 107666990, 107680711. Alternatively: beta-D-Glucose 6-phosphate + NAD+ <=> D-Glucono-1,5-lactone 6-phosphate + NADH + H+ (R10907, EC 1.1.1.363). Catalysed by glucose-6-phosphate 1-dehydrogenase: 107693547, g6pd.
Step 2: D-Glucono-1,5-lactone 6-phosphate <=> 6-Phospho-D-gluconate. D-Glucono-1,5-lactone 6-phosphate + H2O <=> 6-Phospho-D-gluconate (R02035, EC 3.1.1.31). Catalysed by 6-phosphogluconolactonase: 107670497, 107672478; hexose-6-phosphate dehydrogenase: 107666990, 107680711.
Step 3: 6-Phospho-D-gluconate <=> D-Ribulose 5-phosphate. 6-Phospho-D-gluconate + NADP+ <=> D-Ribulose 5-phosphate + CO2 + NADPH + H+ (R01528, EC 1.1.1.44). Catalysed by 6-phosphogluconate dehydrogenase: pgd (107681986), 107695776. Alternatively: 6-Phospho-D-gluconate + NAD+ <=> D-Ribulose 5-phosphate + CO2 + NADH + H+ (R10221, EC 1.1.1.343). Catalysed by 6-phosphogluconate dehydrogenase: pgd, 107695776.
Step 4: D-Ribulose 5-phosphate <=> D-Xylulose 5-phosphate (R01529, EC 5.1.3.1). Catalysed by ribulose-phosphate 3-epimerase: rpe (107670698), 107695573.
Step 5: From the product of step 3: D-Ribulose 5-phosphate <=> D-Ribose 5-phosphate. D-Ribose 5-phosphate <=> D-Ribulose 5-phosphate (R01056, EC 5.3.1.6). Catalysed by ribose 5-phosphate isomerase A: rpia (107671341), 107695020.
Step 6: D-Ribose 5-phosphate + D-Xylulose 5-phosphate <=> Sedoheptulose 7-phosphate + D-Glyceraldehyde 3-phosphate. Sedoheptulose 7-phosphate + D-Glyceraldehyde 3-phosphate <=> D-Ribose 5-phosphate + D-Xylulose 5-phosphate (R01641, EC 2.2.1.1). Catalysed by transketolase: 107671986, tkta (107694867), 107696380, 107699589.
Step 7: Sedoheptulose 7-phosphate + D-Glyceraldehyde 3-phosphate <=> D-Erythrose 4-phosphate + D-Fructose 6-phosphate (R08575, EC 2.2.1.2). Catalysed by transaldolase: taldo1 (107681361), 107681435.
Step 8: D-Erythrose 4-phosphate + D-Xylulose 5-phosphate <=> D-Fructose 6-phosphate + D-Glyceraldehyde 3-phosphate. D-Fructose 6-phosphate + D-Glyceraldehyde 3-phosphate <=> D-Erythrose 4-phosphate + D-Xylulose 5-phosphate (R01067, EC 2.2.1.1). Catalysed by transketolase: 107671986, tkta, 107696380, 107699589.
Step 9: D-Fructose 6-phosphate <=> alpha-D-Glucose 6-phosphate. alpha-D-Glucose 6-phosphate <=> D-Fructose 6-phosphate (R13199, EC 5.3.1.9). Catalysed by glucose-6-phosphate isomerase: gpib (107659049), 107679975, 107695913.
Step 10: alpha-D-Glucose 6-phosphate <=> beta-D-Glucose 6-phosphate (R02739, EC 5.3.1.9). Catalysed by glucose-6-phosphate isomerase: gpib, 107679975, 107695913.

[Reaction sequence 8]
Step 1: alpha-D-Glucose <=> alpha-D-Glucose 6-phosphate. ATP + alpha-D-Glucose <=> ADP + alpha-D-Glucose 6-phosphate (R01786, EC 2.7.1.1, 2.7.1.2). Catalysed by hexokinase: 107654226, hk1 (107666459), hk2 (107668748), 107676583, 107676584; glucokinase: 107657322, 107703174. Alternatively: alpha-D-Glucose + ADP <=> alpha-D-Glucose 6-phosphate + AMP (R09085, EC 2.7.1.147). Catalysed by ADP-dependent glucokinase: adpgk (107669047), 107689317, 107693168, 107701056.
Step 2: alpha-D-Glucose 6-phosphate <=> D-Fructose 6-phosphate. Reaction R13199 (gpib, 107679975, 107695913), as in step 9 of reaction sequence 7.
Step 3: D-Fructose 6-phosphate <=> D-Fructose 1,6-bisphosphate. ATP + D-Fructose 6-phosphate <=> ADP + D-Fructose 1,6-bisphosphate (R00756, EC 2.7.1.11). Catalysed by 6-phosphofructokinase 1: 107667407, pfkmb (107673583), pfkla (107675136), pfkpb (107679396), 107681974, 107683490, pfkpa (107687511), pfkma (107695813), 107698463, pfklb (107702018).
Step 4: D-Fructose 1,6-bisphosphate <=> Glycerone phosphate + D-Glyceraldehyde 3-phosphate (R01068, EC 4.1.2.13). Catalysed by fructose-bisphosphate aldolase, class I: 107654538, 107660454, 107660459, 107661107, aldocb (107661747), 107661943, 107665267, aldoca (107672419), 107674678, 107689930, 107704813.
Step 5: Glycerone phosphate <=> D-Glyceraldehyde 3-phosphate. D-Glyceraldehyde 3-phosphate <=> Glycerone phosphate (R01015, EC 5.3.1.1). Catalysed by triosephosphate isomerase (TIM): tpi1a (107665177), 107666351, 107672981, 107700200.
Step 6: D-Glyceraldehyde 3-phosphate <=> 3-Phospho-D-glyceroyl phosphate. D-Glyceraldehyde 3-phosphate + Orthophosphate + NAD+ <=> 3-Phospho-D-glyceroyl phosphate + NADH + H+ (R01061, EC 1.2.1.12). Catalysed by glyceraldehyde 3-phosphate dehydrogenase (phosphorylating): gapdh (107685520), 107699932; glyceraldehyde-3-phosphate dehydrogenase (phosphorylating), spermatogenic: 107666830, 107686531.
Step 7: 3-Phospho-D-glyceroyl phosphate <=> 3-Phospho-D-glycerate. ATP + 3-Phospho-D-glycerate <=> ADP + 3-Phospho-D-glyceroyl phosphate (R01512, EC 2.7.2.3). Catalysed by phosphoglycerate kinase: 107675189, 107697352.
Step 8: 3-Phospho-D-glycerate <=> 2-Phospho-D-glycerate. 2-Phospho-D-glycerate <=> 3-Phospho-D-glycerate (R01518, EC 5.4.2.11). Catalysed by 2,3-bisphosphoglycerate-dependent phosphoglycerate mutase: 107668811, 107673951, 107700776, pgam1b (107700858), 107703473, 107703810; bisphosphoglycerate/phosphoglycerate mutase: 107661509.
Step 9: 2-Phospho-D-glycerate <=> Phosphoenolpyruvate. 2-Phospho-D-glycerate <=> Phosphoenolpyruvate + H2O (R00658, EC 4.2.1.11). Catalysed by enolase 1/2/3: 107660750, 107665170, eno2 (107666341), 107673591, 107683268, 107687463, eno3 (107694617), eno1a (107703060); enolase 4: eno4 (107663305).
Step 10: Phosphoenolpyruvate <=> Pyruvate. ATP + Pyruvate <=> ADP + Phosphoenolpyruvate (R00200, EC 2.7.1.40). Catalysed by pyruvate kinase: 107661438, 107665073, 107668482, pklr (107679567), 107696282, 107698187.

[Reaction sequence 9]
Step 1: Dolichyl phosphate D-mannose + [Protein]-L-serine <=> (Man)1 (Ser/Thr)1. Dolichyl phosphate D-mannose + [Protein]-L-serine <=> Dolichyl phosphate + G13027 (R07620, EC 2.4.1.109). Catalysed by dolichyl-phosphate-mannose-protein mannosyltransferase: pomt2 (107674120), 107697758, pomt1 (107699719), 107703250.
Step 2: (Man)1 (Ser/Thr)1 <=> (GlcNAc)1 (Man)1 (Ser/Thr)1. UDP-N-acetyl-D-glucosamine + G13027 <=> UDP + G13087 (R11407, EC 2.4.1.312). Catalysed by protein O-mannose beta-1,4-N-acetylglucosaminyltransferase: 107657577, 107704096.
Step 3: (GlcNAc)1 (Man)1 (Ser/Thr)1 <=> O-mannose core M3. G13087 + UDP-N-acetyl-D-galactosamine <=> O-mannose core M3 + UDP (R12292, EC 2.4.1.313). Catalysed by beta-1,3-N-acetylgalactosaminyltransferase 2: 107667096, b3galnt2 (107691207).
Step 4: O-mannose core M3 <=> Phospho-core M3. O-mannose core M3 + ATP <=> Phospho-core M3 + ADP (R12293, EC 2.7.1.183). Catalysed by glycoprotein-mannosyl O6-kinase: pomk (107678554).
Step 5: New starting compound: CTP + D-Ribitol 5-phosphate <=> CDP-ribitol. CTP + D-Ribitol 5-phosphate <=> Diphosphate + CDP-ribitol (R02921, EC 2.7.7.40). Catalysed by D-ribitol-5-phosphate cytidylyltransferase: 107683245, 107704765.
Step 6: CDP-ribitol + Phospho-core M3 <=> (GalNAc)1 (GlcNAc)1 (Man)1 (Rib-ol)1 (P)2 (Ser/Thr)1. Phospho-core M3 + CDP-ribitol <=> G13093 + CMP (R12294, EC 2.7.8.-). Catalysed by fukutin: fktn (107693406).
Step 7: (GalNAc)1 (GlcNAc)1 (Man)1 (Rib-ol)1 (P)2 (Ser/Thr)1 <=> (GalNAc)1 (GlcNAc)1 (Man)1 (Rib-ol)2 (P)3 (Ser/Thr)1. G13093 + CDP-ribitol <=> G13094 + CMP (R12295, EC 2.7.8.-). Catalysed by fukutin-related protein: 107699175, 107699218.
Step 8: (GalNAc)1 (GlcNAc)1 (Man)1 (Rib-ol)2 (P)3 (Ser/Thr)1 <=> (GalNAc)1 (GlcNAc)1 (Man)1 (Rib-ol)2 (Xyl)1 (P)3 (Ser/Thr)1. UDP-D-xylose + G13094 <=> UDP + G13095 (R12244, EC 2.4.2.61). Catalysed by alpha-dystroglycan beta1,4-xylosyltransferase: rxylt1 (107670366), 107684684.
Step 9: (GalNAc)1 (GlcNAc)1 (Man)1 (Rib-ol)2 (Xyl)1 (P)3 (Ser/Thr)1 <=> (GalNAc)1 (GlcA)1 (GlcNAc)1 (Man)1 (Rib-ol)2 (Xyl)1 (P)3 (Ser/Thr)1. G13095 + UDP-D-glucuronate <=> G13096 + UDP (R12296, EC 2.4.1.-). Catalysed by beta-1,4-glucuronyltransferase 1: 107692823, 107696735.
Step 10: (GalNAc)1 (GlcA)1 (GlcNAc)1 (Man)1 (Rib-ol)2 (Xyl)1 (P)3 (Ser/Thr)1 <=> (GalNAc)1 (GlcA)1 (GlcNAc)1 (Man)1 (Rib-ol)2 (Xyl)2 (P)3 (Ser/Thr)1. G13096 + UDP-D-xylose <=> G13097 + UDP (R12297, EC 2.4.2.-). Catalysed by glycosyltransferase-like protein LARGE: large2 (107670096), 107670633, 107687564, 107699203.
Step 11: (GalNAc)1 (GlcA)1 (GlcNAc)1 (Man)1 (Rib-ol)2 (Xyl)2 (P)3 (Ser/Thr)1 <=> (GalNAc)1 (GlcA)2 (GlcNAc)1 (Man)1 (Rib-ol)2 (Xyl)2 (P)3 (Ser/Thr)1. G13097 + UDP-D-glucuronate <=> G13098 + UDP (R12298, EC 2.4.1.-). Catalysed by glycosyltransferase-like protein LARGE: large2, 107670633, 107687564, 107699203.

[Reaction sequence 10 (genes listed for only part of it)]
Step 1: 5-Phospho-alpha-D-ribose 1-diphosphate + L-Glutamine <=> 5-Phosphoribosylamine. 5-Phosphoribosylamine + Diphosphate + L-Glutamate <=> L-Glutamine + 5-Phospho-alpha-D-ribose 1-diphosphate + H2O (R01072, EC 2.4.2.14). Catalysed by amidophosphoribosyltransferase: 107665312, 107683925.
Step 2: 5-Phosphoribosylamine <=> 5'-Phosphoribosylglycinamide. ATP + 5-Phosphoribosylamine + Glycine <=> ADP + Orthophosphate + 5'-Phosphoribosylglycinamide (R04144, EC 6.3.4.13). Catalysed by phosphoribosylamine--glycine ligase / phosphoribosylglycinamide formyltransferase / phosphoribosylformylglycinamidine cyclo-ligase: gart (107689944).
Step 3: 5'-Phosphoribosylglycinamide <=> 5'-Phosphoribosyl-N-formylglycinamide. 10-Formyltetrahydrofolate + 5'-Phosphoribosylglycinamide <=> Tetrahydrofolate + 5'-Phosphoribosyl-N-formylglycinamide (R04325, EC 2.1.2.2). Catalysed by phosphoribosylamine--glycine ligase / phosphoribosylglycinamide formyltransferase / phosphoribosylformylglycinamidine cyclo-ligase: gart.
Step 4: 5'-Phosphoribosyl-N-formylglycinamide <=> 2-(Formamido)-N1-(5'-phosphoribosyl)acetamidine. ATP + 5'-Phosphoribosyl-N-formylglycinamide + L-Glutamine + H2O <=> ADP + Orthophosphate + 2-(Formamido)-N1-(5'-phosphoribosyl)acetamidine + L-Glutamate (R04463, EC 6.3.5.3). Catalysed by phosphoribosylformylglycinamidine synthase: 107665308.
Step 5: 2-(Formamido)-N1-(5'-phosphoribosyl)acetamidine <=> Aminoimidazole ribotide. ATP + 2-(Formamido)-N1-(5'-phosphoribosyl)acetamidine <=> ADP + Orthophosphate + Aminoimidazole ribotide (R04208, EC 6.3.3.1). Catalysed by phosphoribosylamine--glycine ligase / phosphoribosylglycinamide formyltransferase / phosphoribosylformylglycinamidine cyclo-ligase: gart.
Step 6: Aminoimidazole ribotide <=> 5-Carboxyamino-1-(5-phospho-D-ribosyl)imidazole. Reaction R07404. No gene is listed for this step.
Step 7: 5-Carboxyamino-1-(5-phospho-D-ribosyl)imidazole <=> 1-(5-Phospho-D-ribosyl)-5-amino-4-imidazolecarboxylate. Reaction R07405. No gene is listed for this step.
* Alternative to steps 6-7: Aminoimidazole ribotide <=> 1-(5-Phospho-D-ribosyl)-5-amino-4-imidazolecarboxylate. 1-(5-Phospho-D-ribosyl)-5-amino-4-imidazolecarboxylate <=> Aminoimidazole ribotide + CO2 (R04209, EC 4.1.1.21). Catalysed by phosphoribosylaminoimidazole carboxylase / phosphoribosylaminoimidazole-succinocarboxamide synthase: 107665310, 107683924.
Step 8: 1-(5-Phospho-D-ribosyl)-5-amino-4-imidazolecarboxylate <=> 1-(5'-Phosphoribosyl)-5-amino-4-(N-succinocarboxamide)-imidazole. ATP + 1-(5-Phospho-D-ribosyl)-5-amino-4-imidazolecarboxylate + L-Aspartate <=> ADP + Orthophosphate + 1-(5'-Phosphoribosyl)-5-amino-4-(N-succinocarboxamide)-imidazole (R04591, EC 6.3.2.6). Catalysed by phosphoribosylaminoimidazole carboxylase / phosphoribosylaminoimidazole-succinocarboxamide synthase: 107665310, 107683924.
Step 9: 1-(5'-Phosphoribosyl)-5-amino-4-(N-succinocarboxamide)-imidazole <=> 1-(5'-Phosphoribosyl)-5-amino-4-imidazolecarboxamide. 1-(5'-Phosphoribosyl)-5-amino-4-(N-succinocarboxamide)-imidazole <=> Fumarate + 1-(5'-Phosphoribosyl)-5-amino-4-imidazolecarboxamide (R04559, EC 4.3.2.2). Catalysed by adenylosuccinate lyase: adsl (107656790), 107662374.
Step 10: 1-(5'-Phosphoribosyl)-5-amino-4-imidazolecarboxamide <=> 1-(5'-Phosphoribosyl)-5-formamido-4-imidazolecarboxamide. 10-Formyltetrahydrofolate + 1-(5'-Phosphoribosyl)-5-amino-4-imidazolecarboxamide <=> Tetrahydrofolate + 1-(5'-Phosphoribosyl)-5-formamido-4-imidazolecarboxamide (R04560, EC 2.1.2.3). Catalysed by phosphoribosylaminoimidazolecarboxamide formyltransferase / IMP cyclohydrolase: 107674004, 107676052.
Step 11: 1-(5'-Phosphoribosyl)-5-formamido-4-imidazolecarboxamide <=> IMP. IMP + H2O <=> 1-(5'-Phosphoribosyl)-5-formamido-4-imidazolecarboxamide (R01127, EC 3.5.4.10). Catalysed by phosphoribosylaminoimidazolecarboxamide formyltransferase / IMP cyclohydrolase: 107674004, 107676052.

[Reaction sequence 11]
Step 1: L-Lysine <=> N6-(L-1,3-Dicarboxypropyl)-L-lysine. N6-(L-1,3-Dicarboxypropyl)-L-lysine + NADP+ + H2O <=> L-Lysine + 2-Oxoglutarate + NADPH + H+ (R00716, EC 1.5.1.8). Catalysed by alpha-aminoadipic semialdehyde synthase: 107678990, 107698474.
Step 2: N6-(L-1,3-Dicarboxypropyl)-L-lysine <=> L-2-Aminoadipate 6-semialdehyde. N6-(L-1,3-Dicarboxypropyl)-L-lysine + NAD+ + H2O <=> L-Glutamate + L-2-Aminoadipate 6-semialdehyde + NADH + H+ (R02313, EC 1.5.1.9). Catalysed by alpha-aminoadipic semialdehyde synthase: 107678990, 107698474.
Step 3: L-2-Aminoadipate 6-semialdehyde <=> L-2-Aminoadipate. L-2-Aminoadipate 6-semialdehyde + NAD+ + H2O <=> L-2-Aminoadipate + NADH + H+ (R03102, EC 1.2.1.31). Catalysed by aldehyde dehydrogenase family 7 member A1: aldh7a1 (107657454). Alternatively: L-2-Aminoadipate 6-semialdehyde + NADP+ + H2O <=> L-2-Aminoadipate + NADPH + H+ (R03103, EC 1.2.1.31). Catalysed by aldehyde dehydrogenase family 7 member A1: aldh7a1.
Step 4: L-2-Aminoadipate <=> 2-Oxoadipate. L-2-Aminoadipate + 2-Oxoglutarate <=> 2-Oxoadipate + L-Glutamate (R01939, EC 2.6.1.39). Catalysed by kynurenine/2-aminoadipate aminotransferase: aadat (107692820).
Step 5: 2-Oxoadipate + Enzyme N6-(lipoyl)lysine => [Dihydrolipoyllysine-residue succinyltransferase] S-glutaryldihydrolipoyllysine. 2-Oxoadipate + Enzyme N6-(lipoyl)lysine <=> [Dihydrolipoyllysine-residue succinyltransferase] S-glutaryldihydrolipoyllysine + CO2 (R01940, EC 1.2.4.-). Catalysed by 2-oxoadipate dehydrogenase E1 component: 107670224, 107673284. Alternatively: 2-Oxoadipate + Thiamin diphosphate <=> 4-Carboxy-1-hydroxybutyryl-ThPP + CO2 (R13166, EC 1.2.4.-). Catalysed by 2-oxoadipate dehydrogenase E1 component: 107670224, 107673284. Then: 4-Carboxy-1-hydroxybutyryl-ThPP + Enzyme N6-(lipoyl)lysine <=> [Dihydrolipoyllysine-residue succinyltransferase] S-glutaryldihydrolipoyllysine + Thiamin diphosphate (R13167, EC 1.2.4.-). Catalysed by 2-oxoadipate dehydrogenase E1 component: 107670224, 107673284.
Step 6: [Dihydrolipoyllysine-residue succinyltransferase] S-glutaryldihydrolipoyllysine => Glutaryl-CoA. Glutaryl-CoA + Enzyme N6-(dihydrolipoyl)lysine <=> CoA + [Dihydrolipoyllysine-residue succinyltransferase] S-glutaryldihydrolipoyllysine (R02571, EC 2.3.1.61). Catalysed by 2-oxoglutarate dehydrogenase E2 component (dihydrolipoamide succinyltransferase): 107678142, 107702243.
* Alternative to steps 5-6: 2-Oxoadipate <=> Glutaryl-CoA. 2-Oxoadipate + CoA + NAD+ <=> Glutaryl-CoA + CO2 + NADH + H+ (R01933, EC 1.2.1.-). Catalysed by dihydrolipoyl dehydrogenase: 107659488, dld; 2-oxoglutarate dehydrogenase E2 component (dihydrolipoamide succinyltransferase): 107678142, 107702243; 2-oxoadipate dehydrogenase E1 component: 107670224, 107673284.
Step 7: New starting compound: Enzyme N6-(dihydrolipoyl)lysine <=> Enzyme N6-(lipoyl)lysine. Reaction R07618 (107659488, dld), as in step 6 of reaction sequence 6.
Step 8: From the product of step 6: Glutaryl-CoA <=> Crotonoyl-CoA. Glutaryl-CoA + Electron-transferring flavoprotein <=> Crotonoyl-CoA + Reduced electron-transferring flavoprotein + CO2 (R02488, EC 1.3.8.6). Catalysed by glutaryl-CoA dehydrogenase: gcdhb (107653471), 107659974.
Step 9: Crotonoyl-CoA <=> (S)-3-Hydroxybutanoyl-CoA. Reaction R03026 (107666378, 107676592, ehhadh, 107666258, hadhab, 107691000, 107697212), as in step 26 of reaction sequence 2.
Step 10: (S)-3-Hydroxybutanoyl-CoA <=> Acetoacetyl-CoA. Reaction R01975 (hadh, 107684325, ehhadh), as in step 27 of reaction sequence 2.

[Reaction sequence 12 (genes listed for only part of it)]
Step 1: L-Methionine <=> S-Adenosyl-L-methionine. Orthophosphate + Diphosphate + S-Adenosyl-L-methionine <=> ATP + L-Methionine + H2O (R00177, EC 2.5.1.6). Catalysed by S-adenosylmethionine synthetase: mat2al (107653488), 107662054, 107667431, 107673835, mat1a (107678534), 107686452, 107688110, 107690184, 107702964.
Step 2: S-Adenosyl-L-methionine <=> S-Adenosylmethioninamine. S-Adenosyl-L-methionine + H+ <=> S-Adenosylmethioninamine + CO2 (R00178, EC 4.1.1.50). Catalysed by S-adenosylmethionine decarboxylase: 107653156, 107660518, 107660524.
Step 3: S-Adenosylmethioninamine <=> 5'-Methylthioadenosine. S-Adenosylmethioninamine + Putrescine <=> 5'-Methylthioadenosine + Spermidine (R01920, EC 2.5.1.16). Catalysed by spermidine synthase: 107681959, 107695748.
Step 4: 5'-Methylthioadenosine <=> 5-Methylthio-D-ribose. Reaction R01401. No gene is listed for this step.
Step 5: 5-Methylthio-D-ribose <=> S-Methyl-5-thio-D-ribose 1-phosphate. Reaction R04143. No gene is listed for this step.
* Alternative to steps 4-5: 5'-Methylthioadenosine <=> S-Methyl-5-thio-D-ribose 1-phosphate. 5'-Methylthioadenosine + Orthophosphate <=> Adenine + S-Methyl-5-thio-D-ribose 1-phosphate (R01402, EC 2.4.2.28). Catalysed by 5'-methylthioadenosine phosphorylase: mtap (107700323); purine-nucleoside/S-methyl-5'-thioadenosine phosphorylase / adenosine deaminase: 107688676.
Step 6: S-Methyl-5-thio-D-ribose 1-phosphate <=> S-Methyl-5-thio-D-ribulose 1-phosphate (R04420, EC 5.3.1.23). Catalysed by methylthioribose-1-phosphate isomerase: mri1 (107700835), 107703717.
Step 7: S-Methyl-5-thio-D-ribulose 1-phosphate <=> 2,3-Diketo-5-methylthiopentyl-1-phosphate. S-Methyl-5-thio-D-ribulose 1-phosphate <=> 2,3-Diketo-5-methylthiopentyl-1-phosphate + H2O (R07392, EC 4.2.1.109). Catalysed by methylthioribulose-1-phosphate dehydratase: apip (107695365).
Step 8: 2,3-Diketo-5-methylthiopentyl-1-phosphate <=> 2-Hydroxy-3-keto-5-methylthiopentenyl-1-phosphate. Reaction R07393. No gene is listed for this step.
Step 9: 2-Hydroxy-3-keto-5-methylthiopentenyl-1-phosphate <=> 1,2-Dihydroxy-5-(methylthio)pent-1-en-3-one. Reaction R07394. No gene is listed for this step.
* Alternative to steps 8-9: 2,3-Diketo-5-methylthiopentyl-1-phosphate <=> 1,2-Dihydroxy-5-(methylthio)pent-1-en-3-one. 2,3-Diketo-5-methylthiopentyl-1-phosphate + H2O <=> 1,2-Dihydroxy-5-(methylthio)pent-1-en-3-one + Orthophosphate (R07395, EC 3.1.3.77). Catalysed by enolase-phosphatase E1: 107679042, enoph1 (107702573).
Step 10: 1,2-Dihydroxy-5-(methylthio)pent-1-en-3-one <=> 4-Methylthio-2-oxobutanoic acid. 1,2-Dihydroxy-5-(methylthio)pent-1-en-3-one + Oxygen <=> 4-Methylthio-2-oxobutanoic acid + Formate (R07364, EC 1.13.11.54). Catalysed by 1,2-dihydroxy-3-keto-5-methylthiopentene dioxygenase: adi1 (107684237).
Step 11: 4-Methylthio-2-oxobutanoic acid <=> L-Methionine. 4-Methylthio-2-oxobutanoic acid + L-Glutamate <=> L-Methionine + 2-Oxoglutarate (R07396, EC 2.6.1.5). Catalysed by tyrosine aminotransferase: 107666226, 107684657.

[Reaction sequence 13]
Step 1: L-Leucine <=> 4-Methyl-2-oxopentanoate. L-Leucine + 2-Oxoglutarate <=> 4-Methyl-2-oxopentanoate + L-Glutamate (R01090, EC 2.6.1.42). Catalysed by branched-chain amino acid aminotransferase: 107659834, bcat1 (107664876), 107680854, 107687634.
Step 2: 4-Methyl-2-oxopentanoate + Enzyme N6-(lipoyl)lysine => [Dihydrolipoyllysine-residue (2-methylpropanoyl)transferase] S-(3-methylbutanoyl)dihydrolipoyllysine. 4-Methyl-2-oxopentanoate + Thiamin diphosphate <=> 3-Methyl-1-hydroxybutyl-ThPP + CO2 (R07601, EC 1.2.4.4). Catalysed by 2-oxoisovalerate dehydrogenase E1 component subunit alpha: 107662140, 107676752; 2-oxoisovalerate dehydrogenase E1 component subunit beta: bckdhb (107688983), 107689156. Then: 3-Methyl-1-hydroxybutyl-ThPP + Enzyme N6-(lipoyl)lysine <=> [Dihydrolipoyllysine-residue (2-methylpropanoyl)transferase] S-(3-methylbutanoyl)dihydrolipoyllysine + Thiamin diphosphate (R07602, EC 1.2.4.4). Catalysed by 2-oxoisovalerate dehydrogenase E1 component subunit alpha: 107662140, 107676752; 2-oxoisovalerate dehydrogenase E1 component subunit beta: bckdhb, 107689156.
Step 3: [Dihydrolipoyllysine-residue (2-methylpropanoyl)transferase] S-(3-methylbutanoyl)dihydrolipoyllysine <=> 3-Methylbutanoyl-CoA + Enzyme N6-(dihydrolipoyl)lysine. 3-Methylbutanoyl-CoA + Enzyme N6-(dihydrolipoyl)lysine <=> CoA + [Dihydrolipoyllysine-residue (2-methylpropanoyl)transferase] S-(3-methylbutanoyl)dihydrolipoyllysine (R04097, EC 2.3.1.168). Catalysed by 2-oxoisovalerate dehydrogenase E2 component (dihydrolipoyl transacylase): 107653638, dbt (107669841), 107681723.
Step 4: Enzyme N6-(dihydrolipoyl)lysine <=> Enzyme N6-(lipoyl)lysine. Reaction R07618 (107659488, dld), as in step 6 of reaction sequence 6.
Step 5: From the product of step 3: 3-Methylbutanoyl-CoA <=> 3-Methylcrotonyl-CoA. 3-Methylbutanoyl-CoA + FAD <=> 3-Methylcrotonyl-CoA + FADH2 (R04095, EC 1.3.8.4, 1.3.8.7). Catalysed by acyl-CoA dehydrogenase: 107674066, 107688505; isovaleryl-CoA dehydrogenase: 107674040, ivd (107697747).
Step 6: 3-Methylcrotonyl-CoA <=> 3-Methylglutaconyl-CoA. ATP + 3-Methylcrotonyl-CoA + HCO3- <=> ADP + Orthophosphate + 3-Methylglutaconyl-CoA (R04138, EC 6.4.1.4). Catalysed by 3-methylcrotonyl-CoA carboxylase alpha subunit: mccc1 (107655275); 3-methylcrotonyl-CoA carboxylase beta subunit: 107657892, 107660263, 107680610, 107700393.
Step 7: 3-Methylglutaconyl-CoA <=> (S)-3-Hydroxy-3-methylglutaryl-CoA. (S)-3-Hydroxy-3-methylglutaryl-CoA <=> 3-Methylglutaconyl-CoA + H2O (R02085, EC 4.2.1.18). Catalysed by methylglutaconyl-CoA hydratase: auh (107702583).
Step 8: (S)-3-Hydroxy-3-methylglutaryl-CoA <=> Acetoacetate. (S)-3-Hydroxy-3-methylglutaryl-CoA <=> Acetyl-CoA + Acetoacetate (R01360, EC 4.1.3.4). Catalysed by hydroxymethylglutaryl-CoA lyase: 107654822, hmgcl (107670875), hmgcll1 (107681031), 107699171.

[Reaction sequence 14]
Step 1: Oxaloacetate <=> Phosphoenolpyruvate. GTP + Oxaloacetate <=> GDP + Phosphoenolpyruvate + CO2 (R00431, EC 4.1.1.32). Catalysed by phosphoenolpyruvate carboxykinase (GTP): 107657833, 107691411, pck1 (107703124). Alternatively: ITP + Oxaloacetate <=> IDP + Phosphoenolpyruvate + CO2 (R00726, EC 4.1.1.32). Catalysed by phosphoenolpyruvate carboxykinase (GTP): 107657833, 107691411, pck1.
Step 2: Phosphoenolpyruvate <=> 2-Phospho-D-glycerate. Reaction R00658 (107660750, 107665170, eno2, 107673591, 107683268, 107687463, eno3, eno1a, eno4), as in step 9 of reaction sequence 8.
Step 3: 2-Phospho-D-glycerate <=> 3-Phospho-D-glycerate. Reaction R01518 (107668811, 107673951, 107700776, pgam1b, 107703473, 107703810, 107661509), as in step 8 of reaction sequence 8.
Step 4: 3-Phospho-D-glycerate <=> 3-Phospho-D-glyceroyl phosphate. Reaction R01512 (107675189, 107697352), as in step 7 of reaction sequence 8.
Step 5: 3-Phospho-D-glyceroyl phosphate <=> D-Glyceraldehyde 3-phosphate. Reaction R01061 (gapdh, 107699932, 107666830, 107686531), as in step 6 of reaction sequence 8.

Name of this pathway: Metabolic pathways - Sinocyclocheilus anshuiensis
KEGG pathway sanh01100
